Cardiolipin Biosynthesis CL(18:1(11Z)/16:1(9Z)/20:4(5Z,8Z,11Z,14Z)/16:1(9Z)) (SMP0028480, PW029357)

Organism: Homo sapiens
Category: Metabolic

Description:
Cardiolipin (CL) is an important component of the inner mitochondrial membrane where it constitutes about 20% of the total lipid composition. It is essential for the optimal function of numerous enzymes that are involved in mitochondrial energy metabolism. (Wikipedia) Cardiolipin biosynthesis occurs mainly in the mitochondria, but there also exists an alternative synthesis route for CDP-diacylglycerol that takes place in the endoplasmic reticulum. This second route may supplement this pathway. All membrane-localized enzymes are coloured dark green in the image. First, dihydroxyacetone phosphate (or glycerone phosphate) from glycolysis is used by the cytosolic enzyme glycerol-3-phosphate dehydrogenase [NAD(+)] to synthesize sn-glycerol 3-phosphate. Second, the mitochondrial outer membrane enzyme glycerol-3-phosphate acyltransferase esterifies an acyl-group to the sn-1 position of sn-glycerol 3-phosphate to form 1-acyl-sn-glycerol 3-phosphate (lysophosphatidic acid or LPA). Third, the enzyme 1-acyl-sn-glycerol-3-phosphate acyltransferase converts LPA into phosphatidic acid (PA or 1,2-diacyl-sn-glycerol 3-phosphate) by esterifying an acyl-group to the sn-2 position of the glycerol backbone. PA is then transferred to the inner mitochondrial membrane to continue cardiolipin synthesis. Fourth, magnesium-dependent phosphatidate cytidylyltransferase catalyzes the conversion of PA into CDP-diacylglycerol. Fifth, CDP-diacylglycerol--glycerol-3-phosphate 3-phosphatidyltransferase synthesizes phosphatidylglycerophosphate (PGP). Sixth, phosphatidylglycerophosphatase and protein-tyrosine phosphatase dephosphorylates PGP to form phosphatidylglycerol (PG). Last, cardiolipin synthase catalyzes the synthesis of cardiolipin by transferring a phosphatidyl group from a second CDP-diacylglycerol to PG. It requires a divalent metal cation cofactor.

Reactions:
1. NADH + Dihydroxyacetone phosphate + Hydrogen Ion => NAD + Glycerol 3-phosphate; catalysed by Glycerol-3-phosphate dehydrogenase [NAD(+)], cytoplasmic (GPD1)
2. Glycerol 3-phosphate + cis-Vaccenoyl-CoA => Coenzyme A + LPA(18:1(11Z)/0:0); catalysed by Glycerol-3-phosphate acyltransferase 1, mitochondrial (GPAM)
3. Palmitoleyl-CoA + LPA(18:1(11Z)/0:0) => Coenzyme A + PA(18:1(11Z)/16:1(9Z)); catalysed by 1-acyl-sn-glycerol-3-phosphate acyltransferase epsilon (AGPAT5)
4. Cytidine triphosphate + PA(18:1(11Z)/16:1(9Z)) => CDP-DG(18:1(11Z)/16:1(9Z)) + Pyrophosphate; catalysed by Phosphatidate cytidylyltransferase 2 (CDS2); EC 2.7.7.41
5. CDP-DG(18:1(11Z)/16:1(9Z)) + Glycerol 3-phosphate => Cytidine monophosphate + PGP(18:1(11Z)/16:1(9Z)); catalysed by CDP-diacylglycerol--glycerol-3-phosphate 3-phosphatidyltransferase, mitochondrial (PGS1); EC 2.7.8.5
6. Water + PGP(18:1(11Z)/16:1(9Z)) => PG(18:1(11Z)/16:1(9Z)) + Phosphate; catalysed by Phosphatidylglycerophosphatase and protein-tyrosine phosphatase 1 (PTPMT1)
7. PG(18:1(11Z)/16:1(9Z)) + CDP-DG(20:4(5Z,8Z,11Z,14Z)/16:1(9Z)) => Cytidine monophosphate + CL(18:1(11Z)/16:1(9Z)/20:4(5Z,8Z,11Z,14Z)/16:1(9Z)); catalysed by Cardiolipin synthase (CRLS1)

Linked pathways:
Glycolysis via Dihydroxyacetone phosphate

Proteins:
Phosphatidate cytidylyltransferase 2 (CDS2, O95674); Cardiolipin synthase (CRLS1, Q9UJA2); CDP-diacylglycerol--glycerol-3-phosphate 3-phosphatidyltransferase, mitochondrial (PGS1, Q32NB8); Glycerol-3-phosphate acyltransferase 1, mitochondrial (GPAM, Q9HCL2); Glycerol-3-phosphate dehydrogenase [NAD(+)], cytoplasmic (GPD1, P21695); Phosphatidylglycerophosphatase and protein-tyrosine phosphatase 1 (PTPMT1, Q8WUK0); 1-acyl-sn-glycerol-3-phosphate acyltransferase epsilon (AGPAT5, Q9NUQ2)

Metabolites:
CDP-DG(18:1(11Z)/16:1(9Z)); CDP-DG(20:4(5Z,8Z,11Z,14Z)/16:1(9Z)); CL(18:1(11Z)/16:1(9Z)/20:4(5Z,8Z,11Z,14Z)/16:1(9Z)); Coenzyme A; Cytidine monophosphate; Cytidine triphosphate; Dihydroxyacetone phosphate; Glycerol 3-phosphate; Hydrogen Ion; LPA(18:1(11Z)/0:0); NAD; NADH; PA(18:1(11Z)/16:1(9Z)); PG(18:1(11Z)/16:1(9Z)); PGP(18:1(11Z)/16:1(9Z)); Palmitoleyl-CoA; Phosphate; Pyrophosphate; Water; cis-Vaccenoyl-CoA

References:
PMID 16678169, PMID 21173190, PMID 22409430, PMID 18238778, PMID 16460752, PMID 24549054, PMID 7772607, PMID 14702039, PMID 17974005